Transport, periplasmatic in Escherichia coli EC1864 (part 2 of 6)
Subsystem of AGORA2 Escherichia coli EC1864, a genome-scale metabolic model of Escherichia coli EC1864, version 2.01. It holds 1142 reactions.

- L-alanyl-L-glutamine [extracellular space] <=> L-alanyl-L-glutamine [periplasm]. L-alanyl-L-glutamine diffusion extracellular to periplasm, no gene assigned.
- L-alanyl-L-glutamine [periplasm] + ATP [cytosol] + H2O [cytosol] => ADP [cytosol] + L-alanyl-L-glutamine [cytosol] + H+ [cytosol] + phosphate [cytosol]. L-alanyl-L-glutamine transport via ABC system, periplasmatic, no gene assigned.
- L-alanyl-L-glutamate [extracellular space] <=> L-alanyl-L-glutamate [periplasm]. L-alanyl-L-glutamate diffusion extracellular to periplasm, no gene assigned.
- L-alanyl-L-glutamate [periplasm] + ATP [cytosol] + H2O [cytosol] => ADP [cytosol] + L-alanyl-L-glutamate [cytosol] + H+ [cytosol] + phosphate [cytosol]. L-alanyl-L-glutamate transport via ABC system, periplasmatic, no gene assigned.
- L-alanylglycine [extracellular space] <=> L-alanylglycine [periplasm]. L-alanylglycine diffusion extracellular to periplasm, no gene assigned.
- L-alanylglycine [periplasm] + ATP [cytosol] + H2O [cytosol] => ADP [cytosol] + L-alanylglycine [cytosol] + H+ [cytosol] + phosphate [cytosol]. L-alanylglycine transport via ABC system, periplasmatic, no gene assigned.
- L-alanyl-L-histidine [extracellular space] <=> L-alanyl-L-histidine [periplasm]. L-alanyl-L-histidine diffusion extracellular to periplasm, no gene assigned.
- L-alanyl-L-histidine [periplasm] + ATP [cytosol] + H2O [cytosol] => ADP [cytosol] + L-alanyl-L-histidine [cytosol] + H+ [cytosol] + phosphate [cytosol]. L-alanyl-L-histidine transport via ABC system, periplasmatic, no gene assigned.
- L-alanyl-L-leucine [extracellular space] <=> L-alanyl-L-leucine [periplasm]. L-alanyl-L-leucine diffusion extracellular to periplasm, no gene assigned.
- L-alanyl-L-leucine [periplasm] + ATP [cytosol] + H2O [cytosol] => ADP [cytosol] + L-alanyl-L-leucine [cytosol] + H+ [cytosol] + phosphate [cytosol]. L-alanyl-L-leucine transport via ABC system, periplasmatic, no gene assigned.
- L-alanyl-L-threonine [extracellular space] <=> L-alanyl-L-threonine [periplasm]. L-alanyl-L-threonine diffusion extracellular to periplasm, no gene assigned.
- L-alanyl-L-threonine [periplasm] + ATP [cytosol] + H2O [cytosol] => ADP [cytosol] + L-alanyl-L-threonine [cytosol] + H+ [cytosol] + phosphate [cytosol]. L-alanyl-L-threonine transport via ABC system, periplasmatic, no gene assigned.
- D-alanine [extracellular space] <=> D-alanine [periplasm]. D-alanine diffusion extracellular to periplasm, no gene assigned.
- D-alanine [periplasm] + H+ [periplasm] <=> D-alanine [cytosol] + H+ [cytosol]. D-Alanine Transport via Proton Symport, periplasmatic, no gene assigned.
- L-alanine [extracellular space] <=> L-alanine [periplasm]. L-alanine diffusion extracellular to periplasm, no gene assigned.
- L-alanine [periplasm] <=> L-alanine [cytosol]. Transport of Alanine via Pat4, periplasmatic, no gene assigned.
- L-alanine [periplasm] + H+ [periplasm] => L-alanine [cytosol] + H+ [cytosol]. L-alanine transport in via proton symport, periplasmatic, no gene assigned.
- Allantoin [extracellular space] <=> Allantoin [periplasm]. Allantoin diffusion extracellular to periplasm, no gene assigned.
- Allantoin [periplasm] + H+ [periplasm] <=> Allantoin [cytosol] + H+ [cytosol]. Allatoin transport in via proton symport, periplasmatic, no gene assigned.
- 4-Hydroxyalprazolam Glucuronide [extracellular space] <=> 4-Hydroxyalprazolam Glucuronide [periplasm]. 4-Hydroxyalprazolam Glucuronide diffusion extracellular to periplasm, no gene assigned.
- 4-Hydroxyalprazolam Glucuronide [periplasm] + H+ [periplasm] => 4-Hydroxyalprazolam Glucuronide [cytosol] + H+ [cytosol]. Glucuronate transport in via proton symport 4-Hydroxyalprazolam Glucuronide, periplasmatic, no gene assigned.
- 4-Hydroxyalprazolam [cytosol] => 4-Hydroxyalprazolam [periplasm]. beta-glucuronidase reaction product export 4-Hydroxyalprazolam, periplasmatic, no gene assigned.
- 4-Hydroxyalprazolam [extracellular space] <=> 4-Hydroxyalprazolam [periplasm]. 4-Hydroxyalprazolam diffusion extracellular to periplasm, no gene assigned.
- Alpha-Hydroxyalprazolam Glucuronide [extracellular space] <=> Alpha-Hydroxyalprazolam Glucuronide [periplasm]. Alpha-Hydroxyalprazolam Glucuronide diffusion extracellular to periplasm, no gene assigned.
- Alpha-Hydroxyalprazolam Glucuronide [periplasm] + H+ [periplasm] => Alpha-Hydroxyalprazolam Glucuronide [cytosol] + H+ [cytosol]. Glucuronate transport in via proton symport Alpha-Hydroxyalprazolam Glucuronide, periplasmatic, no gene assigned.
- Alpha-Hydroxyalprazolam [cytosol] => Alpha-Hydroxyalprazolam [periplasm]. beta-glucuronidase reaction product export Alpha-Hydroxyalprazolam, periplasmatic, no gene assigned.
- Alpha-Hydroxyalprazolam [extracellular space] <=> Alpha-Hydroxyalprazolam [periplasm]. Alpha-Hydroxyalprazolam diffusion extracellular to periplasm, no gene assigned.
- Desmethylalfentanil Glucuronide (AM14 Glucuronide) [extracellular space] <=> Desmethylalfentanil Glucuronide (AM14 Glucuronide) [periplasm]. Desmethylalfentanil Glucuronide (AM14 Glucuronide) diffusion extracellular to periplasm, no gene assigned.
- Desmethylalfentanil Glucuronide (AM14 Glucuronide) [periplasm] + H+ [periplasm] => Desmethylalfentanil Glucuronide (AM14 Glucuronide) [cytosol] + H+ [cytosol]. Glucuronate transport in via proton symport Desmethylalfentanil Glucuronide (AM14 Glucuronide), periplasmatic, no gene assigned.
- Desmethylalfentanil (AM14) [cytosol] => Desmethylalfentanil (AM14) [periplasm]. beta-glucuronidase reaction product export Desmethylalfentanil (AM14), periplasmatic, no gene assigned.
- Desmethylalfentanil (AM14) [extracellular space] <=> Desmethylalfentanil (AM14) [periplasm]. Desmethylalfentanil (AM14) diffusion extracellular to periplasm, no gene assigned.
- AM1c (cyclosporine) [cytosol] => AM1c (cyclosporine) [periplasm]. beta-glucuronidase reaction product export AM1c (cyclosporine), periplasmatic, no gene assigned.
- AM1c (cyclosporine) [extracellular space] <=> AM1c (cyclosporine) [periplasm]. AM1c (cyclosporine) diffusion extracellular to periplasm, no gene assigned.
- AM1c-glucuronide (cyclosporine) [extracellular space] <=> AM1c-glucuronide (cyclosporine) [periplasm]. AM1c-glucuronide (cyclosporine) diffusion extracellular to periplasm, no gene assigned.
- AM1c-glucuronide (cyclosporine) [periplasm] + H+ [periplasm] => AM1c-glucuronide (cyclosporine) [cytosol] + H+ [cytosol]. Glucuronate transport in via proton symport AM1c-glucuronide (cyclosporine), periplasmatic, no gene assigned.
- N-(4-Hydroxyphenyl)Propanamide Glucuronide (AM5 Glucuronide) [extracellular space] <=> N-(4-Hydroxyphenyl)Propanamide Glucuronide (AM5 Glucuronide) [periplasm]. N-(4-Hydroxyphenyl)Propanamide Glucuronide (AM5 Glucuronide) diffusion extracellular to periplasm, no gene assigned.
- N-(4-Hydroxyphenyl)Propanamide Glucuronide (AM5 Glucuronide) [periplasm] + H+ [periplasm] => N-(4-Hydroxyphenyl)Propanamide Glucuronide (AM5 Glucuronide) [cytosol] + H+ [cytosol]. Glucuronate transport in via proton symport N-(4-Hydroxyphenyl)Propanamide Glucuronide (AM5 Glucuronide), periplasmatic, no gene assigned.
- N-(4-Hydroxyphenyl)Propanamide (AM5) [cytosol] => N-(4-Hydroxyphenyl)Propanamide (AM5) [periplasm]. beta-glucuronidase reaction product export N-(4-Hydroxyphenyl)Propanamide (AM5), periplasmatic, no gene assigned.
- N-(4-Hydroxyphenyl)Propanamide (AM5) [extracellular space] <=> N-(4-Hydroxyphenyl)Propanamide (AM5) [periplasm]. N-(4-Hydroxyphenyl)Propanamide (AM5) diffusion extracellular to periplasm, no gene assigned.
- Desmethylnoralfentanil Glucuronide (AM6 Glucuronide) [extracellular space] <=> Desmethylnoralfentanil Glucuronide (AM6 Glucuronide) [periplasm]. Desmethylnoralfentanil Glucuronide (AM6 Glucuronide) diffusion extracellular to periplasm, no gene assigned.
- Desmethylnoralfentanil Glucuronide (AM6 Glucuronide) [periplasm] + H+ [periplasm] => Desmethylnoralfentanil Glucuronide (AM6 Glucuronide) [cytosol] + H+ [cytosol]. Glucuronate transport in via proton symport Desmethylnoralfentanil Glucuronide (AM6 Glucuronide), periplasmatic, no gene assigned.
- Desmethylnoralfentanil (AM6) [cytosol] => Desmethylnoralfentanil (AM6) [periplasm]. beta-glucuronidase reaction product export Desmethylnoralfentanil (AM6), periplasmatic, no gene assigned.
- Desmethylnoralfentanil (AM6) [extracellular space] <=> Desmethylnoralfentanil (AM6) [periplasm]. Desmethylnoralfentanil (AM6) diffusion extracellular to periplasm, no gene assigned.
- Carboxylamiodarone Glucuronide (M19) [extracellular space] <=> Carboxylamiodarone Glucuronide (M19) [periplasm]. Carboxylamiodarone Glucuronide (M19) diffusion extracellular to periplasm, no gene assigned.
- Carboxylamiodarone Glucuronide (M19) [periplasm] + H+ [periplasm] => Carboxylamiodarone Glucuronide (M19) [cytosol] + H+ [cytosol]. Glucuronate transport in via proton symport Carboxylamiodarone Glucuronide (M19), periplasmatic, no gene assigned.
- Carboxylamiodarone (M12) [cytosol] => Carboxylamiodarone (M12) [periplasm]. beta-glucuronidase reaction product export Carboxylamiodarone (M12), periplasmatic, no gene assigned.
- Carboxylamiodarone (M12) [extracellular space] <=> Carboxylamiodarone (M12) [periplasm]. Carboxylamiodarone (M12) diffusion extracellular to periplasm, no gene assigned.
- Amiodarone Glucuronide (M16) [extracellular space] <=> Amiodarone Glucuronide (M16) [periplasm]. Amiodarone Glucuronide (M16) diffusion extracellular to periplasm, no gene assigned.
- Amiodarone Glucuronide (M16) [periplasm] + H+ [periplasm] => Amiodarone Glucuronide (M16) [cytosol] + H+ [cytosol]. Glucuronate transport in via proton symport Amiodarone Glucuronide (M16), periplasmatic, no gene assigned.
- Amiodarone [cytosol] => Amiodarone [periplasm]. beta-glucuronidase reaction product export Amiodarone, periplasmatic, no gene assigned.
- Amiodarone [extracellular space] <=> Amiodarone [periplasm]. Amiodarone diffusion extracellular to periplasm, no gene assigned.
- Amantadine M6 Glucuronide [extracellular space] <=> Amantadine M6 Glucuronide [periplasm]. Amantadine M6 Glucuronide diffusion extracellular to periplasm, no gene assigned.
- Amantadine M6 Glucuronide [periplasm] + H+ [periplasm] => Amantadine M6 Glucuronide [cytosol] + H+ [cytosol]. Glucuronate transport in via proton symport Amantadine M6 Glucuronide, periplasmatic, no gene assigned.
- Oxidation Product Of M3 M6 [cytosol] => Oxidation Product Of M3 M6 [periplasm]. beta-glucuronidase reaction product export Oxidation Product Of M3 M6, periplasmatic, no gene assigned.
- Oxidation Product Of M3 M6 [extracellular space] <=> Oxidation Product Of M3 M6 [periplasm]. Oxidation Product Of M3 M6 diffusion extracellular to periplasm, no gene assigned.
- 4-Aminobenzoylglycine Glucuronide [extracellular space] <=> 4-Aminobenzoylglycine Glucuronide [periplasm]. 4-Aminobenzoylglycine Glucuronide diffusion extracellular to periplasm, no gene assigned.
- 4-Aminobenzoylglycine Glucuronide [periplasm] + H+ [periplasm] => 4-Aminobenzoylglycine Glucuronide [cytosol] + H+ [cytosol]. Glucuronate transport in via proton symport 4-Aminobenzoylglycine Glucuronide, periplasmatic, no gene assigned.
- 4-Aminobenzoylglycine [cytosol] => 4-Aminobenzoylglycine [periplasm]. beta-glucuronidase reaction product export 4-Aminobenzoylglycine, periplasmatic, no gene assigned.
- 4-Aminobenzoylglycine [extracellular space] <=> 4-Aminobenzoylglycine [periplasm]. 4-Aminobenzoylglycine diffusion extracellular to periplasm, no gene assigned.
- 7-Amino Nitrozepam [extracellular space] <=> 7-Amino Nitrozepam [periplasm]. 7-Amino Nitrozepam diffusion extracellular to periplasm, no gene assigned.
- L-arabinose [extracellular space] <=> L-arabinose [periplasm]. L-arabinose diffusion extracellular to periplasm, no gene assigned.
- L-arabinose [periplasm] + ATP [cytosol] + H2O [cytosol] => ADP [cytosol] + L-arabinose [cytosol] + H+ [cytosol] + phosphate [cytosol]. L-arabinose transport via ABC system, periplasmatic (EC 3.6.3.17), no gene assigned.
- Arbutin [extracellular space] <=> Arbutin [periplasm]. Arbutin diffusion extracellular to periplasm, no gene assigned.
- Arbutin [periplasm] + Phosphoenolpyruvate [cytosol] => Arbutin 6-phosphate [cytosol] + Pyruvate [cytosol]. arbutin transport via PEP:Pyr PTS, periplasmatic, no gene assigned.
- L-arginine [extracellular space] <=> L-arginine [periplasm]. L-arginine diffusion extracellular to periplasm, no gene assigned.
- L-arginine [periplasm] + Ornithine [cytosol] <=> L-arginine [cytosol] + Ornithine [periplasm]. Y+Lat2 Utilized Transport, periplasmatic, no gene assigned.
- ATP [cytosol] + H2O [cytosol] + Ornithine [periplasm] => ADP [cytosol] + H+ [cytosol] + Ornithine [cytosol] + phosphate [cytosol]. ornithine transport via ABC system, periplasmatic (EC 3.6.3.21), no gene assigned.
- Ornithine [cytosol] + Putrescine [periplasm] <=> Ornithine [periplasm] + Putrescine [cytosol]. putrescine/ornithine antiporter, periplasmatic, no gene assigned.
- Ornithine [extracellular space] <=> Ornithine [periplasm]. Ornithine diffusion extracellular to periplasm, no gene assigned.
- Putrescine [cytosol] => Putrescine [periplasm]. putrescine excretion (cytosol to extracellular), periplasmatic, no gene assigned.
- ATP [cytosol] + H2O [cytosol] + Putrescine [periplasm] => ADP [cytosol] + H+ [cytosol] + phosphate [cytosol] + Putrescine [cytosol]. Putrescine-ABC transport, periplasmatic (EC 3.6.3.31), no gene assigned.
- H+ [periplasm] + Putrescine [periplasm] => H+ [cytosol] + Putrescine [cytosol]. putrescine transport in via proton symport, periplasmatic, no gene assigned.
- Putrescine [extracellular space] <=> Putrescine [periplasm]. Putrescine diffusion extracellular to periplasm, no gene assigned.
- L-asparagine [extracellular space] <=> L-asparagine [periplasm]. L-asparagine diffusion extracellular to periplasm, no gene assigned.
- L-asparagine [periplasm] + H+ [periplasm] <=> L-asparagine [cytosol] + H+ [cytosol]. L-asparagine reversible transport via proton symport, periplasmatic, no gene assigned.
- arsenite [extracellular space] <=> arsenite [periplasm]. arsenite diffusion extracellular to periplasm, no gene assigned.
- arsenite [periplasm] <=> arsenite [cytosol]. arsenite transport via diffusion, periplasmatic, no gene assigned.
- arsenate [extracellular space] <=> arsenate [periplasm]. arsenate diffusion extracellular to periplasm, no gene assigned.
- arsenate [periplasm] <=> arsenate [cytosol]. Arsenate transport via permease, periplasmatic, no gene assigned.
- L-aspartate [extracellular space] <=> L-aspartate [periplasm]. L-aspartate diffusion extracellular to periplasm, no gene assigned.
- L-aspartate [periplasm] + ATP [cytosol] + H2O [cytosol] => ADP [cytosol] + L-aspartate [cytosol] + H+ [cytosol] + phosphate [cytosol]. L-aspartate transport via ABC system, periplasmatic (EC 3.6.3.21), no gene assigned.
- L-aspartate [periplasm] + 2 H+ [periplasm] => L-aspartate [cytosol] + 2 H+ [cytosol]. Aspartate transport via proton symport (2 H) irreversible, periplasmatic, no gene assigned.
- L-aspartate [periplasm] + 3 H+ [periplasm] => L-aspartate [cytosol] + 3 H+ [cytosol]. L-asparate transport via proton symport (3 H), periplasmatic, no gene assigned.
- atorvastatin-acid [cytosol] => atorvastatin-acid [periplasm]. beta-glucuronidase reaction product export atorvastatin-acid, periplasmatic, no gene assigned.
- atorvastatin-acid [extracellular space] <=> atorvastatin-acid [periplasm]. atorvastatin-acid diffusion extracellular to periplasm, no gene assigned.
- atorvastatin-acyl-glucuronide / G2 [extracellular space] <=> atorvastatin-acyl-glucuronide / G2 [periplasm]. atorvastatin-acyl-glucuronide / G2 diffusion extracellular to periplasm, no gene assigned.
- atorvastatin-acyl-glucuronide / G2 [periplasm] + H+ [periplasm] => atorvastatin-acyl-glucuronide / G2 [cytosol] + H+ [cytosol]. Glucuronate transport in via proton symport atorvastatin-acyl-glucuronide / G2, periplasmatic, no gene assigned.
- atorvastatin-ether-glucuronide -G1 [extracellular space] <=> atorvastatin-ether-glucuronide -G1 [periplasm]. atorvastatin-ether-glucuronide -G1 diffusion extracellular to periplasm, no gene assigned.
- atorvastatin-ether-glucuronide -G1 [periplasm] + H+ [periplasm] => atorvastatin-ether-glucuronide -G1 [cytosol] + H+ [cytosol]. Glucuronate transport in via proton symport atorvastatin-ether-glucuronide -G1, periplasmatic, no gene assigned.
- atorvastatin-lactone-ether-glucuronide / G3 [extracellular space] <=> atorvastatin-lactone-ether-glucuronide / G3 [periplasm]. atorvastatin-lactone-ether-glucuronide / G3 diffusion extracellular to periplasm, no gene assigned.
- atorvastatin-lactone-ether-glucuronide / G3 [periplasm] + H+ [periplasm] => atorvastatin-lactone-ether-glucuronide / G3 [cytosol] + H+ [cytosol]. Glucuronate transport in via proton symport atorvastatin-lactone-ether-glucuronide / G3, periplasmatic, no gene assigned.
- atorvastatin-lactone [cytosol] => atorvastatin-lactone [periplasm]. beta-glucuronidase reaction product export atorvastatin-lactone, periplasmatic, no gene assigned.
- atorvastatin-lactone [extracellular space] <=> atorvastatin-lactone [periplasm]. atorvastatin-lactone diffusion extracellular to periplasm, no gene assigned.
- Bis-(P-Hydroxy-Phenyl)-Pyridyl-2-Methane Glucuronide [extracellular space] <=> Bis-(P-Hydroxy-Phenyl)-Pyridyl-2-Methane Glucuronide [periplasm]. Bis-(P-Hydroxy-Phenyl)-Pyridyl-2-Methane Glucuronide diffusion extracellular to periplasm, no gene assigned.
- Bis-(P-Hydroxy-Phenyl)-Pyridyl-2-Methane Glucuronide [periplasm] + H+ [periplasm] => Bis-(P-Hydroxy-Phenyl)-Pyridyl-2-Methane Glucuronide [cytosol] + H+ [cytosol]. Glucuronate transport in via proton symport Bis-(P-Hydroxy-Phenyl)-Pyridyl-2-Methane Glucuronide, periplasmatic, no gene assigned.
- (Bis-(P-Hydroxyphenyl)-Pyridyl-2-Methane [cytosol] => (Bis-(P-Hydroxyphenyl)-Pyridyl-2-Methane [periplasm]. beta-glucuronidase reaction product export (Bis-(P-Hydroxyphenyl)-Pyridyl-2-Methane, periplasmatic, no gene assigned.
- (Bis-(P-Hydroxyphenyl)-Pyridyl-2-Methane [extracellular space] <=> (Bis-(P-Hydroxyphenyl)-Pyridyl-2-Methane [periplasm]. (Bis-(P-Hydroxyphenyl)-Pyridyl-2-Methane diffusion extracellular to periplasm, no gene assigned.
- BILR 355 [cytosol] => BILR 355 [periplasm]. beta-glucuronidase reaction product export BILR 355, periplasmatic, no gene assigned.
- BILR 355 [extracellular space] <=> BILR 355 [periplasm]. BILR 355 diffusion extracellular to periplasm, no gene assigned.
- BILR M10 [extracellular space] <=> BILR M10 [periplasm]. BILR M10 diffusion extracellular to periplasm, no gene assigned.
- BILR M10 [periplasm] + H+ [periplasm] => BILR M10 [cytosol] + H+ [cytosol]. Glucuronate transport in via proton symport BILR M10, periplasmatic, no gene assigned.
- BILR M12 [extracellular space] <=> BILR M12 [periplasm]. BILR M12 diffusion extracellular to periplasm, no gene assigned.
- BILR M12 [periplasm] + H+ [periplasm] => BILR M12 [cytosol] + H+ [cytosol]. Glucuronate transport in via proton symport BILR M12, periplasmatic, no gene assigned.
- BILR M14 [cytosol] => BILR M14 [periplasm]. beta-glucuronidase reaction product export BILR M14, periplasmatic, no gene assigned.
- BILR M14 [extracellular space] <=> BILR M14 [periplasm]. BILR M14 diffusion extracellular to periplasm, no gene assigned.
- BILR M15 [extracellular space] <=> BILR M15 [periplasm]. BILR M15 diffusion extracellular to periplasm, no gene assigned.
- BILR M15 [periplasm] + H+ [periplasm] => BILR M15 [cytosol] + H+ [cytosol]. Glucuronate transport in via proton symport BILR M15, periplasmatic, no gene assigned.
- BILR M16 [extracellular space] <=> BILR M16 [periplasm]. BILR M16 diffusion extracellular to periplasm, no gene assigned.
- BILR M16 [periplasm] + H+ [periplasm] => BILR M16 [cytosol] + H+ [cytosol]. Glucuronate transport in via proton symport BILR M16, periplasmatic, no gene assigned.
- BILR M7 [cytosol] => BILR M7 [periplasm]. beta-glucuronidase reaction product export BILR M7, periplasmatic, no gene assigned.
- BILR M7 [extracellular space] <=> BILR M7 [periplasm]. BILR M7 diffusion extracellular to periplasm, no gene assigned.
- Bosentan Glucuronide [extracellular space] <=> Bosentan Glucuronide [periplasm]. Bosentan Glucuronide diffusion extracellular to periplasm, no gene assigned.
- Bosentan Glucuronide [periplasm] + H+ [periplasm] => Bosentan Glucuronide [cytosol] + H+ [cytosol]. Glucuronate transport in via proton symport Bosentan Glucuronide, periplasmatic, no gene assigned.
- Bosentan [cytosol] => Bosentan [periplasm]. beta-glucuronidase reaction product export Bosentan, periplasmatic, no gene assigned.
- Bosentan [extracellular space] <=> Bosentan [periplasm]. Bosentan diffusion extracellular to periplasm, no gene assigned.
- Biotin [extracellular space] <=> Biotin [periplasm]. Biotin diffusion extracellular to periplasm, no gene assigned.
- Biotin [periplasm] <=> Biotin [cytosol]. Biotin uptake via permease (reversible), periplasmatic, no gene assigned.
- butanesulfonate [extracellular space] <=> butanesulfonate [periplasm]. butanesulfonate diffusion extracellular to periplasm, no gene assigned.
- ATP [cytosol] + butanesulfonate [periplasm] + H2O [cytosol] => ADP [cytosol] + butanesulfonate [cytosol] + H+ [cytosol] + phosphate [cytosol]. butanesulfonate transport via ABC system, periplasmatic, no gene assigned.
- Benzamide [periplasm] + H+ [periplasm] <=> Benzamide [cytosol] + H+ [cytosol]. Benzamide transport via proton symport, periplasm, no gene assigned.
- Benzoic Acid Glucuronide [extracellular space] <=> Benzoic Acid Glucuronide [periplasm]. Benzoic Acid Glucuronide diffusion extracellular to periplasm, no gene assigned.
- Benzoic Acid Glucuronide [periplasm] + H+ [periplasm] => Benzoic Acid Glucuronide [cytosol] + H+ [cytosol]. Glucuronate transport in via proton symport Benzoic Acid Glucuronide, periplasmatic, no gene assigned.
- benzoate [cytosol] => benzoate [periplasm]. beta-glucuronidase reaction product export Benzoate, periplasmatic, no gene assigned.
- benzoate [extracellular space] <=> benzoate [periplasm]. benzoate diffusion extracellular to periplasm, no gene assigned.
- chenodeoxycholate [extracellular space] <=> chenodeoxycholate [periplasm]. chenodeoxycholate diffusion extracellular to periplasm, no gene assigned.
- chenodeoxycholate [periplasm] + H+ [periplasm] <=> chenodeoxycholate [cytosol] + H+ [cytosol]. Bile acid transport, chenodeoxycholate, periplasmatic, no gene assigned.
- calcium(2+) [extracellular space] <=> calcium(2+) [periplasm]. calcium(2+) diffusion extracellular to periplasm (EC 3.6.3.8), no gene assigned.
- calcium(2+) [periplasm] + H+ [cytosol] => calcium(2+) [cytosol] + H+ [periplasm]. Calcium transport via proton antiport, irreversible, periplasmatic, no gene assigned.
- S-carboxy ibuprofen glucuronide [extracellular space] <=> S-carboxy ibuprofen glucuronide [periplasm]. S-carboxy ibuprofen glucuronide diffusion extracellular to periplasm, no gene assigned.
- S-carboxy ibuprofen glucuronide [periplasm] + H+ [periplasm] => S-carboxy ibuprofen glucuronide [cytosol] + H+ [cytosol]. Glucuronate transport in via proton symport (in),S-carboxy ibuprofen glucuronide, periplasmatic, no gene assigned.
- S-carboxy ibuprofen [cytosol] => S-carboxy ibuprofen [periplasm]. beta-glucuronidase reaction product export,S-carboxy ibuprofen, periplasmatic, no gene assigned.
- S-carboxy ibuprofen [extracellular space] <=> S-carboxy ibuprofen [periplasm]. S-carboxy ibuprofen diffusion extracellular to periplasm, no gene assigned.
- Cob(I)alamin [extracellular space] <=> Cob(I)alamin [periplasm]. Cob(I)alamin diffusion extracellular to periplasm, no gene assigned.
- ATP [cytosol] + Cob(I)alamin [periplasm] + H2O [cytosol] => ADP [cytosol] + Cob(I)alamin [cytosol] + H+ [cytosol] + phosphate [cytosol]. Cob(1)alamin transport via ABC system, periplasmatic (EC 3.6.3.33), no gene assigned.
- Cob(I)alamin [cytosol] => Cob(I)alamin [periplasm]. Cobalamin secretion, periplasmatic, no gene assigned.
- Cob(II)alamin [extracellular space] <=> Cob(II)alamin [periplasm]. Cob(II)alamin diffusion extracellular to periplasm, no gene assigned.
- ATP [cytosol] + Cob(II)alamin [periplasm] + H2O [cytosol] => ADP [cytosol] + Cob(II)alamin [cytosol] + H+ [cytosol] + phosphate [cytosol]. Cob(II)alamin transport via ABC system, periplasmatic, no gene assigned.
- Carbamazepine Glucuronide [extracellular space] <=> Carbamazepine Glucuronide [periplasm]. Carbamazepine Glucuronide diffusion extracellular to periplasm, no gene assigned.
- Carbamazepine Glucuronide [periplasm] + H+ [periplasm] => Carbamazepine Glucuronide [cytosol] + H+ [cytosol]. Glucuronate transport in via proton symport Carbamazepine Glucuronide, periplasmatic, no gene assigned.
- Carbamazepine [cytosol] => Carbamazepine [periplasm]. beta-glucuronidase reaction product export Carbamazepine, periplasmatic, no gene assigned.
- Carbamazepine [extracellular space] <=> Carbamazepine [periplasm]. Carbamazepine diffusion extracellular to periplasm, no gene assigned.
- ATP [cytosol] + Cadmium [cytosol] + H2O [cytosol] => ADP [cytosol] + Cadmium [periplasm] + H+ [cytosol] + phosphate [cytosol]. cadmium transport out via ABC system, periplasmatic, no gene assigned.
- Cadmium [extracellular space] <=> Cadmium [periplasm]. Cadmium diffusion extracellular to periplasm, no gene assigned.
- CD6168 Glucuronide [extracellular space] <=> CD6168 Glucuronide [periplasm]. CD6168 Glucuronide diffusion extracellular to periplasm, no gene assigned.
- CD6168 Glucuronide [periplasm] + H+ [periplasm] => CD6168 Glucuronide [cytosol] + H+ [cytosol]. Glucuronate transport in via proton symport CD6168 Glucuronide, periplasmatic, no gene assigned.
- CD6168 [cytosol] => CD6168 [periplasm]. beta-glucuronidase reaction product export CD6168, periplasmatic, no gene assigned.
- CD6168 [extracellular space] <=> CD6168 [periplasm]. CD6168 diffusion extracellular to periplasm, no gene assigned.
- L-cysteinylglycine [extracellular space] <=> L-cysteinylglycine [periplasm]. L-cysteinylglycine diffusion extracellular to periplasm, no gene assigned.
- ATP [cytosol] + L-cysteinylglycine [periplasm] + H2O [cytosol] => ADP [cytosol] + L-cysteinylglycine [cytosol] + H+ [cytosol] + phosphate [cytosol]. L-cysteinylglycine transport via ABC system, periplasmatic, no gene assigned.
- Chloramphenicol 3-Glucuronide [extracellular space] <=> Chloramphenicol 3-Glucuronide [periplasm]. Chloramphenicol 3-Glucuronide diffusion extracellular to periplasm, no gene assigned.
- Chloramphenicol 3-Glucuronide [periplasm] + H+ [periplasm] => Chloramphenicol 3-Glucuronide [cytosol] + H+ [cytosol]. Glucuronate transport in via proton symport Chloramphenicol 3-Glucuronide, periplasmatic, no gene assigned.
- Chloramphenicol [cytosol] => Chloramphenicol [periplasm]. beta-glucuronidase reaction product export Chloramphenicol, periplasmatic, no gene assigned.
- Chloramphenicol [extracellular space] <=> Chloramphenicol [periplasm]. Chloramphenicol diffusion extracellular to periplasm, no gene assigned.
- Cholate [extracellular space] <=> Cholate [periplasm]. Cholate diffusion extracellular to periplasm, no gene assigned.
- Cholate [periplasm] + H+ [periplasm] <=> Cholate [cytosol] + H+ [cytosol]. Bile acid transport, cholate, periplasmatic, no gene assigned.
- Choline [extracellular space] <=> Choline [periplasm]. Choline diffusion extracellular to periplasm, no gene assigned.
- Choline [periplasm] + H+ [periplasm] <=> Choline [cytosol] + H+ [cytosol]. choline transport via proton symport, reversible, periplasmatic, no gene assigned.
- Citrate [extracellular space] <=> Citrate [periplasm]. Citrate diffusion extracellular to periplasm, no gene assigned.
- Citrate [periplasm] + Succinate [cytosol] <=> Citrate [cytosol] + Succinate [periplasm]. Citrate transport via succinate antiport, periplasmatic, no gene assigned.
- 2 H+ [periplasm] + Succinate [periplasm] => 2 H+ [cytosol] + Succinate [cytosol]. succinate transport via proton symport (2 H), periplasmatic, no gene assigned.
- Succinate [cytosol] <=> Succinate [periplasm]. Succinate transport via diffusion, periplasmatic, no gene assigned.
- 3 H+ [periplasm] + Succinate [periplasm] => 3 H+ [cytosol] + Succinate [cytosol]. Succintate transport via proton symport (3 H), periplasmatic, no gene assigned.
- Succinate [extracellular space] <=> Succinate [periplasm]. Succinate diffusion extracellular to periplasm, no gene assigned.
- Carboxycelecoxib Glucuronide [extracellular space] <=> Carboxycelecoxib Glucuronide [periplasm]. Carboxycelecoxib Glucuronide diffusion extracellular to periplasm, no gene assigned.
- Carboxycelecoxib Glucuronide [periplasm] + H+ [periplasm] => Carboxycelecoxib Glucuronide [cytosol] + H+ [cytosol]. Glucuronate transport in via proton symport Carboxycelecoxib Glucuronide, periplasmatic, no gene assigned.
- Carboxycelecoxib [cytosol] => Carboxycelecoxib [periplasm]. beta-glucuronidase reaction product export Carboxycelecoxib, periplasmatic, no gene assigned.
- Carboxycelecoxib [extracellular space] <=> Carboxycelecoxib [periplasm]. Carboxycelecoxib diffusion extracellular to periplasm, no gene assigned.
- Celecoxib Glucuronide [extracellular space] <=> Celecoxib Glucuronide [periplasm]. Celecoxib Glucuronide diffusion extracellular to periplasm, no gene assigned.
- Celecoxib Glucuronide [periplasm] + H+ [periplasm] => Celecoxib Glucuronide [cytosol] + H+ [cytosol]. Glucuronate transport in via proton symport Celecoxib Glucuronide, periplasmatic, no gene assigned.
- Celecoxib [cytosol] => Celecoxib [periplasm]. beta-glucuronidase reaction product export Celecoxib, periplasmatic, no gene assigned.
- Celecoxib [extracellular space] <=> Celecoxib [periplasm]. Celecoxib diffusion extracellular to periplasm, no gene assigned.
- Clopidogrel Carboxylic Acid [cytosol] => Clopidogrel Carboxylic Acid [periplasm]. beta-glucuronidase reaction product export Clopidogrel Carboxylic Acid, periplasmatic, no gene assigned.
- Clopidogrel Carboxylic Acid [extracellular space] <=> Clopidogrel Carboxylic Acid [periplasm]. Clopidogrel Carboxylic Acid diffusion extracellular to periplasm, no gene assigned.
- Clopidogrel Acyl-Beta-D-Glucuronide [extracellular space] <=> Clopidogrel Acyl-Beta-D-Glucuronide [periplasm]. Clopidogrel Acyl-Beta-D-Glucuronide diffusion extracellular to periplasm, no gene assigned.
- Clopidogrel Acyl-Beta-D-Glucuronide [periplasm] + H+ [periplasm] => Clopidogrel Acyl-Beta-D-Glucuronide [cytosol] + H+ [cytosol]. Glucuronate transport in via proton symport Clopidogrel Acyl-Beta-D-Glucuronide, periplasmatic, no gene assigned.
- Chloride [extracellular space] <=> Chloride [periplasm]. Chloride diffusion extracellular to periplasm, no gene assigned.
- Chloride [periplasm] <=> Chloride [cytosol]. Major Facilitator(MFS) TCDB:2.A.1.14.6, periplasmatic, no gene assigned.
- CO2 [extracellular space] <=> CO2 [periplasm]. carbon dioxide diffusion extracellular to periplasm, no gene assigned.
- CO2 [periplasm] <=> CO2 [cytosol]. CO2 Transporter via Diffusion, periplasmatic, no gene assigned.
- Co2+ [extracellular space] <=> Co2+ [periplasm]. Co2+ diffusion extracellular to periplasm, no gene assigned.
- Co2+ [cytosol] <=> Co2+ [periplasm]. cobalt transport in/out via permease (no H+), periplasmatic, no gene assigned.
- L-Carnitine [extracellular space] <=> L-Carnitine [periplasm]. L-Carnitine diffusion extracellular to periplasm, no gene assigned.
- L-Carnitine [periplasm] + gamma-butyrobetaine [cytosol] <=> L-Carnitine [cytosol] + gamma-butyrobetaine [periplasm]. Carnitine/butyrobetaine antiporter, periplasmatic, no gene assigned.
- gamma-butyrobetaine [extracellular space] <=> gamma-butyrobetaine [periplasm]. gamma-butyrobetaine diffusion extracellular to periplasm, no gene assigned.
- cerivastatin-M1 [cytosol] => cerivastatin-M1 [periplasm]. beta-glucuronidase reaction product export cerivastatin-M1, periplasmatic, no gene assigned.
- cerivastatin-M1 [extracellular space] <=> cerivastatin-M1 [periplasm]. cerivastatin-M1 diffusion extracellular to periplasm, no gene assigned.
- cerivastatin-M23 [cytosol] => cerivastatin-M23 [periplasm]. beta-glucuronidase reaction product export cerivastatin-M23, periplasmatic, no gene assigned.
- cerivastatin-M23 [extracellular space] <=> cerivastatin-M23 [periplasm]. cerivastatin-M23 diffusion extracellular to periplasm, no gene assigned.
- cytosine [extracellular space] <=> cytosine [periplasm]. cytosine diffusion extracellular to periplasm, no gene assigned.
- cytosine [periplasm] + H+ [periplasm] => cytosine [cytosol] + H+ [cytosol]. cytosine transport in via proton symport, periplasmatic, no gene assigned.
- crotonobetaine [extracellular space] <=> crotonobetaine [periplasm]. crotonobetaine diffusion extracellular to periplasm, no gene assigned.
- crotonobetaine [cytosol] => crotonobetaine [periplasm]. Crotonobetaine transport, periplasmatic, no gene assigned.
- Cu2+ [extracellular space] <=> Cu2+ [periplasm]. Cu2+ diffusion extracellular to periplasm, no gene assigned.
- ATP [cytosol] + Cu2+ [periplasm] + H2O [cytosol] => ADP [cytosol] + Cu2+ [cytosol] + H+ [cytosol] + phosphate [cytosol]. Copper transport via ABC system, periplasmatic, no gene assigned.
- ATP [cytosol] + Cu2+ [cytosol] + H2O [cytosol] => ADP [cytosol] + Cu2+ [periplasm] + H+ [cytosol] + phosphate [cytosol]. Copper export via ATPase, periplasmatic, no gene assigned.
- cerivastatin-M1-glucuronide [extracellular space] <=> cerivastatin-M1-glucuronide [periplasm]. cerivastatin-M1-glucuronide diffusion extracellular to periplasm, no gene assigned.
- cerivastatin-M1-glucuronide [periplasm] + H+ [periplasm] => cerivastatin-M1-glucuronide [cytosol] + H+ [cytosol]. Glucuronate transport in via proton symport cerivastatin-M1-glucuronide, periplasmatic, no gene assigned.